AGORA2 Escherichia coli KTE59: Vitamin B2 metabolism
Organism: Escherichia coli KTE59
16 reactions and 24 genes.

1. 3,4-Dihydroxy-2-butanone-4-phosphate synthase, EC 4.1.99.12
   D-ribulose 5-phosphate(2-) → 3,4-dihydroxy-2-butanone 4-phosphate + Formate + H+  (cytosol)
   Genes: 1182666.3.3906_6.peg
   MetaNetX MNXR26412

2. riboflavin synthase, EC 2.5.1.9
   4-(1-D-Ribitylamino)-5-aminouracil + 3,4-dihydroxy-2-butanone 4-phosphate → 6,7-Dimethyl-8-(1-D-ribityl)lumazine + 2 H2O + phosphate  (cytosol)
   Genes: 1182666.3.971_8.peg
   MetaNetX MNXR82301

3. riboflavin synthase, EC 2.5.1.9
   2 6,7-Dimethyl-8-(1-D-ribityl)lumazine → 4-(1-D-Ribitylamino)-5-aminouracil + Riboflavin  (cytosol)
   Genes: 1182666.3.2299_10.peg
   MetaNetX MNXR84099

4. CTP:riboflavin 5-phosphotransferase
   CTP + Riboflavin ⇌ CDP + FMN + H+  (cytosol)
   Genes: WP_001298324.1

5. Acid Phosphatase (FMN), EC 3.1.3.2
   FMN + H2O → phosphate + Riboflavin  (cytosol)
   Genes: WP_000114251.1
   MetaNetX MNXR68280

6. Riboflavin Kinase, EC 2.7.1.26
   ATP + Riboflavin → ADP + FMN + H+  (cytosol)
   Genes: 1182666.3.593_19_17.peg
   KEGG R00549; MetaNetX MNXR103429

7. FMN Adenylyltransferase, EC 2.7.7.2
   ATP + FMN + H+ → FAD + Diphosphate  (cytosol)
   Genes: 1182666.3.593_19_17.peg
   Rhea 17240; KEGG R00161; MetaNetX MNXR95501

8. FMN reductase, EC 1.5.1.29
   FMN + H+ + NADH → Reduced FMN + NAD+  (cytosol)
   Genes: WP_001028100.1 or A1SQ_RS16415 or WP_001179442.1
   MetaNetX MNXR69003

9. diaminohydroxyphosphoribosylaminopryrimidine deaminase (25drapp), EC 3.5.4.26
   2,5-Diamino-6-(ribosylamino)-4-(3H)-pyrimidinone 5-phosphate + H2O + H+ → 5-Amino-6-(5-phosphoribosylamino)uracil + Ammonium  (cytosol)
   Genes: 1182666.3.970_2_5.peg

10. 5-amino-6-(5-phosphoribosylamino)uracil reductase, EC 1.1.1.193
   5-Amino-6-(5-phosphoribosylamino)uracil + H+ + NADPH → 5-Amino-6-(5-phosphoribitylamino)uracil + NADP+  (cytosol)
   Genes: 1182666.3.970_2_5.peg
   MetaNetX MNXR745

11. pyrimidine phosphatase, EC 3.1.3.-
   5-Amino-6-(5-phosphoribitylamino)uracil + H2O → 4-(1-D-Ribitylamino)-5-aminouracil + phosphate  (cytosol)
   Genes: WP_001298457.1
   MetaNetX MNXR4352

12. Ferroxidase, EC 1.16.3.1
   4 Fe2+ + 4 H+ + O2 → 4 Fe3+ + 2 H2O  (cytosol)
   Genes: A1SQ_RS17100
   MetaNetX MNXR2250

13. GTP cyclohydrolase II, EC 3.5.4.25
   GTP + 3 H2O → 2,5-Diamino-6-hydroxy-4-(5-phosphoribosylamino)-pyrimidine + Formate + 2 H+ + Diphosphate  (cytosol)
   Genes: 1182666.3.1999.peg
   MetaNetX MNXR2835

14. diaminohydroxyphosphoribosylaminopyrimidine deaminase, EC 3.5.4.26
   2,5-Diamino-6-hydroxy-4-(5-phosphoribosylamino)-pyrimidine + H2O + H+ → 5-Amino-6-(5-phosphoribosylamino)uracil + Ammonium  (cytosol)
   Genes: (A1SQ_RS19205 and A1SQ_RS19205) or (A1SQ_RS06705 or WP_001296347.1)
   MetaNetX MNXR82287

15. GTP diphosphokinase, EC 2.7.6.5
   ATP + GTP → AMP + Guanosine 3-diphosphate 5-triphosphate + H+  (cytosol)
   Genes: A1SQ_RS07245 or A1SQ_RS02430 or WP_000226815.1
   MetaNetX MNXR69192

16. 5-Nucleotidase (dTMP), EC 3.1.3.35, 3.1.3.5, 3.1.3.89
   H2O + NMN → phosphate + N-Ribosylnicotinamide  (cytosol)
   Genes: (A1SQ_RS00375 or A1SQ_RS18880 or A1SQ_RS00365 or A1SQ_RS00380) or A1SQ_RS23350
   MetaNetX MNXR15016

Genes: WP_000114251.1, 1182666.3.970_2_5.peg, 1182666.3.3906_6.peg, A1SQ_RS19205, A1SQ_RS06705, WP_001296347.1, A1SQ_RS17100, 1182666.3.593_19_17.peg, WP_001028100.1, A1SQ_RS16415, WP_001179442.1, 1182666.3.1999.peg, A1SQ_RS07245, A1SQ_RS02430, WP_000226815.1, A1SQ_RS00375, A1SQ_RS18880, A1SQ_RS00365, A1SQ_RS00380, A1SQ_RS23350, WP_001298457.1, WP_001298324.1, 1182666.3.971_8.peg, 1182666.3.2299_10.peg